Lactobacillus spicheri strain LP38 (Tjmoutinho/Lactobacillus): Thiamine metabolism
Organism: Levilactobacillus spicheri
7 reactions and 9 genes.
The model file names no subsystems; reactions are grouped by the subsystem or pathway that their identifiers have in BiGG, VMH, KEGG or MetaCyc, so a group may be only a fragment of its pathway.

- ATP + Thiamin ⇌ AMP + TPP + H+ in the cytosol. ATP:thiamine diphosphotransferase (EC 2.7.6.2), encoded by 216463_._3_._peg_._2458.
- ATP + H+ + Thiamine phosphate ⇌ ADP + TPP in the cytosol. ATP:thiamin-phosphate phosphotransferase (EC 2.7.4.16), encoded by 216463_._3_._peg_._2385.
- H2O + Thiamin → H+ + Toxopyrimidine + 4-Methyl-5--2-hydroxyethyl-thiazole in the cytosol. Thiamin hydrolase (EC 3.5.99.2), encoded by 216463_._3_._peg_._306 or 216463_._3_._peg_._165.
- ATP + Toxopyrimidine ⇌ ADP + H+ + 4-Amino-5-phosphomethyl-2-methylpyrimidine in the cytosol. ATP:4-amino-5-hydroxymethyl-2-methylpyrimidine 5-phosphotransferase (EC 2.7.1.49), encoded by 216463_._3_._peg_._1024 or 216463_._3_._peg_._2037.
- ATP + H+ + 4-Amino-5-phosphomethyl-2-methylpyrimidine ⇌ ADP + 4-Amino-2-methyl-5-diphosphomethylpyrimidine in the cytosol. ATP:4-amino-2-methyl-5-phosphomethylpyrimidine phosphotransferase (EC 2.7.4.7), encoded by 216463_._3_._peg_._1024 or 216463_._3_._peg_._2037.
- 4-Methyl-5--2-phosphoethyl-thiazole + 4-Amino-2-methyl-5-diphosphomethylpyrimidine ⇌ PPi + Thiamine phosphate in the cytosol. 2-methyl-4-amino-5-hydroxymethylpyrimidine-diphosphate:4-methyl-5-(2-phosphoethyl)-thiazole 2-methyl-4-aminopyridine-5-methenyltransferase (EC 2.5.1.3), encoded by 216463_._3_._peg_._2038 or 216463_._3_._peg_._680.
- ATP + 4-Methyl-5--2-hydroxyethyl-thiazole ⇌ ADP + H+ + 4-Methyl-5--2-phosphoethyl-thiazole in the cytosol. ATP:4-methyl-5-(2-hydroxyethyl)-thiazole 2-phosphotransferase (EC 2.7.1.50), encoded by 216463_._3_._peg_._2036.

Genes: 216463_._3_._peg_._2038, 216463_._3_._peg_._680, 216463_._3_._peg_._1024, 216463_._3_._peg_._2037, 216463_._3_._peg_._2458, 216463_._3_._peg_._306, 216463_._3_._peg_._165, 216463_._3_._peg_._2036, 216463_._3_._peg_._2385